# Cardiolipin Biosynthesis CL(10:0/18:2(9Z,11Z)/22:0/22:0) (SMP0178795)

Organism: Homo sapiens
Category: Metabolic

## Description
Cardiolipin (CL) is an important component of the inner mitochondrial membrane where it constitutes about 20% of the total lipid composition. It is essential for the optimal function of numerous enzymes that are involved in mitochondrial energy metabolism (Wikipedia). Cardiolipin biosynthesis occurs mainly in the mitochondria, but there also exists an alternative synthesis route for CDP-diacylglycerol that takes place in the endoplasmic reticulum. This second route may supplement this pathway. All membrane-localized enzymes are coloured dark green in the image. First, dihydroxyacetone phosphate (or glycerone phosphate) from glycolysis is used by the cytosolic enzyme glycerol-3-phosphate dehydrogenase [NAD(+)] to synthesize sn-glycerol 3-phosphate. Second, the mitochondrial outer membrane enzyme glycerol-3-phosphate acyltransferase esterifies an acyl-group to the sn-1 position of sn-glycerol 3-phosphate to form 1-acyl-sn-glycerol 3-phosphate (lysophosphatidic acid or LPA). Third, the enzyme 1-acyl-sn-glycerol-3-phosphate acyltransferase converts LPA into phosphatidic acid (PA or 1,2-diacyl-sn-glycerol 3-phosphate) by esterifying an acyl-group to the sn-2 position of the glycerol backbone. PA is then transferred to the inner mitochondrial membrane to continue cardiolipin synthesis. Fourth, magnesium-dependent phosphatidate cytidylyltransferase catalyzes the conversion of PA into CDP-diacylglycerol. Fifth, CDP-diacylglycerol--glycerol-3-phosphate 3-phosphatidyltransferase synthesizes phosphatidylglycerophosphate (PGP). Sixth, phosphatidylglycerophosphatase and protein-tyrosine phosphatase dephosphorylates PGP to form phosphatidylglycerol (PG). Last, cardiolipin synthase catalyzes the synthesis of cardiolipin by transferring a phosphatidyl group from a second CDP-diacylglycerol to PG. It requires a divalent metal cation cofactor.

## Reactions among these elements
1. Dihydroxyacetone phosphate + NADH => Glycerol 3-phosphate + NAD; catalyst: Glycerol-3-phosphate dehydrogenase [NAD(+)], cytoplasmic (GPD1)
2. Decanoyl-CoA + Glycerol 3-phosphate => Coenzyme A + LysoPA(10:0/0:0); catalyst: Glycerol-3-phosphate acyltransferase (GPAM), glycerol-3-phosphate acyltransferase

## Proteins
Glycerol-3-phosphate dehydrogenase [NAD(+)], cytoplasmic (GPD1, P21695); 1-Acyl-sn-glycerol-3-phosphate acyltransferase epsilon (AGPAT5, Q9NUQ2); Phosphatidate cytidylyltransferase 2 (CDS2, O95674); CDP-diacylglycerol--glycerol-3-phosphate 3-phosphatidyltransferase, mitochondrial (PGS1, Q32NB8); Phosphatidylglycerophosphatase and protein-tyrosine phosphatase 1 (PTPMT1, Q8WUK0); Cardiolipin synthase (CRLS1, Q9UJA2); Glycerol-3-phosphate acyltransferase

## Genes in the diagram
GPAM

## Metabolites
(9Z,11Z)-Octadecadienoyl-CoA; CDP-DG(22:0/22:0); Coenzyme A; Cytidine monophosphate; Cytidine triphosphate; Decanoyl-CoA; Dihydroxyacetone phosphate; Glycerol 3-phosphate; Hydrogen Ion; LysoPA(10:0/0:0); NAD; NADH; PG(16:0/16:0); Phosphate; Pyrophosphate; Water

## References
PMID 16678169, PMID 21173190, PMID 22409430, PMID 16460752, PMID 24549054, PMID 7772607, PMID 14702039, PMID 17974005